Lactobacillus crispatus strain UMNLC21 (Tjmoutinho/Lactobacillus): Transport
Organism: Lactobacillus crispatus
96 reactions and 69 genes.
The model file names no subsystems; reactions are grouped by the subsystem or pathway that their identifiers have in BiGG, VMH, KEGG or MetaCyc, so a group may be only a fragment of its pathway.

1. hydrogenase (ubiquinone-8: 2 protons) (rxn10118_c), EC 1.18.99.1
   2 H+ [cytosol] + H2 [cytosol] + Ubiquinone-8 [cytosol] → 2 H+ [extracellular] + Ubiquinol-8 [cytosol]
   Genes: 47770__SBML_DOTUSBML_DOT__peg_._1630

2. L-methionine R-oxide transport via ABC system (rxn05614_c)
   H2O [cytosol] + ATP [cytosol] + L-methionine R-oxide [extracellular] → ADP [cytosol] + Phosphate [cytosol] + H+ [cytosol] + L-methionine R-oxide [cytosol]
   Genes: (47770__SBML_DOTUSBML_DOT__peg_._1716 or 47770__SBML_DOTUSBML_DOT__peg_._1960) and 47770__SBML_DOTUSBML_DOT__peg_._1962

3. Lead (Pb+2) ABC transporter (rxn10344_c)
   H2O [cytosol] + ATP [cytosol] + Pb [cytosol] → ADP [cytosol] + Phosphate [cytosol] + H+ [cytosol] + Pb [extracellular]
   Genes: 47770__SBML_DOTUSBML_DOT__peg_._1244 or 47770__SBML_DOTUSBML_DOT__peg_._1603 or 47770__SBML_DOTUSBML_DOT__peg_._23

4. glycine transport in/out via proton symport (rxn05582_c), EC 2.A.3.1.-
   Glycine [extracellular] + H+ [extracellular] ⇌ Glycine [cytosol] + H+ [cytosol]
   Genes: 47770__SBML_DOTUSBML_DOT__peg_._1118 or 47770__SBML_DOTUSBML_DOT__peg_._862

5. oligopeptide-transporting ATPase (rxn05542_c), EC 3.6.3.23, 3.A.1.5.-
   H2O [cytosol] + ATP [cytosol] + L-alanylglycine [extracellular] → ADP [cytosol] + Phosphate [cytosol] + H+ [cytosol] + L-alanylglycine [cytosol]
   Genes: (47770__SBML_DOTUSBML_DOT__peg_._255 or 47770__SBML_DOTUSBML_DOT__peg_._651) or (47770__SBML_DOTUSBML_DOT__peg_._257 or 47770__SBML_DOTUSBML_DOT__peg_._649) or (47770__SBML_DOTUSBML_DOT__peg_._254 or 47770__SBML_DOTUSBML_DOT__peg_._650) or (47770__SBML_DOTUSBML_DOT__peg_._1092 or 47770__SBML_DOTUSBML_DOT__peg_._1434 or 47770__SBML_DOTUSBML_DOT__peg_._1467 or 47770__SBML_DOTUSBML_DOT__peg_._1831 or 47770__SBML_DOTUSBML_DOT__peg_._1832 or 47770__SBML_DOTUSBML_DOT__peg_._258 or 47770__SBML_DOTUSBML_DOT__peg_._259 or 47770__SBML_DOTUSBML_DOT__peg_._260 or 47770__SBML_DOTUSBML_DOT__peg_._645 or 47770__SBML_DOTUSBML_DOT__peg_._646 or 47770__SBML_DOTUSBML_DOT__peg_._96)

6. Dipeptide transport via ABC system (ala-thr) (rxn05545_c), EC 3.A.1.5.-
   H2O [cytosol] + ATP [cytosol] + ala-L-Thr-L [extracellular] → ADP [cytosol] + Phosphate [cytosol] + H+ [cytosol] + ala-L-Thr-L [cytosol]
   Genes: (47770__SBML_DOTUSBML_DOT__peg_._255 or 47770__SBML_DOTUSBML_DOT__peg_._651) or (47770__SBML_DOTUSBML_DOT__peg_._257 or 47770__SBML_DOTUSBML_DOT__peg_._649) or (47770__SBML_DOTUSBML_DOT__peg_._254 or 47770__SBML_DOTUSBML_DOT__peg_._650) or (47770__SBML_DOTUSBML_DOT__peg_._1092 or 47770__SBML_DOTUSBML_DOT__peg_._1434 or 47770__SBML_DOTUSBML_DOT__peg_._1467 or 47770__SBML_DOTUSBML_DOT__peg_._1831 or 47770__SBML_DOTUSBML_DOT__peg_._1832 or 47770__SBML_DOTUSBML_DOT__peg_._258 or 47770__SBML_DOTUSBML_DOT__peg_._259 or 47770__SBML_DOTUSBML_DOT__peg_._260 or 47770__SBML_DOTUSBML_DOT__peg_._645 or 47770__SBML_DOTUSBML_DOT__peg_._646 or 47770__SBML_DOTUSBML_DOT__peg_._96)

7. Dipeptide transport via ABC system (ala-glu) (rxn05541_c), EC 3.A.1.5.-
   H2O [cytosol] + ATP [cytosol] + ala-L-glu-L [extracellular] → ADP [cytosol] + Phosphate [cytosol] + H+ [cytosol] + ala-L-glu-L [cytosol]
   Genes: (47770__SBML_DOTUSBML_DOT__peg_._255 or 47770__SBML_DOTUSBML_DOT__peg_._651) or (47770__SBML_DOTUSBML_DOT__peg_._257 or 47770__SBML_DOTUSBML_DOT__peg_._649) or (47770__SBML_DOTUSBML_DOT__peg_._254 or 47770__SBML_DOTUSBML_DOT__peg_._650) or (47770__SBML_DOTUSBML_DOT__peg_._1092 or 47770__SBML_DOTUSBML_DOT__peg_._1434 or 47770__SBML_DOTUSBML_DOT__peg_._1467 or 47770__SBML_DOTUSBML_DOT__peg_._1831 or 47770__SBML_DOTUSBML_DOT__peg_._1832 or 47770__SBML_DOTUSBML_DOT__peg_._258 or 47770__SBML_DOTUSBML_DOT__peg_._259 or 47770__SBML_DOTUSBML_DOT__peg_._260 or 47770__SBML_DOTUSBML_DOT__peg_._645 or 47770__SBML_DOTUSBML_DOT__peg_._646 or 47770__SBML_DOTUSBML_DOT__peg_._96)

8. salicin transport via PEP:Pyr PTS (rxn05647_c)
   Phosphoenolpyruvate [cytosol] + Salicin [extracellular] ⇌ Pyruvate [cytosol] + Salicin-6P [cytosol]
   Genes: 47770__SBML_DOTUSBML_DOT__peg_._899 and 47770__SBML_DOTUSBML_DOT__peg_._981 and 47770__SBML_DOTUSBML_DOT__peg_._981 and 47770__SBML_DOTUSBML_DOT__peg_._981

9. D-glucosamine transport via PEP:Pyr PTS (rxn05569_c)
   Phosphoenolpyruvate [cytosol] + GLUM [extracellular] ⇌ Pyruvate [cytosol] + D-Glucosamine phosphate [cytosol]
   Genes: 47770__SBML_DOTUSBML_DOT__peg_._899

10. D-fructose transport via PEP:Pyr PTS (rxn05560_c)
   Phosphoenolpyruvate [cytosol] + D-Fructose [extracellular] ⇌ Pyruvate [cytosol] + D-fructose-1-phosphate [cytosol]
   Genes: 47770__SBML_DOTUSBML_DOT__peg_._578 and 47770__SBML_DOTUSBML_DOT__peg_._578 and 47770__SBML_DOTUSBML_DOT__peg_._578 and 47770__SBML_DOTUSBML_DOT__peg_._899

11. mannitol transport via PEP:Pyr PTS (rxn05617_c)
   Phosphoenolpyruvate [cytosol] + D-Mannitol [extracellular] ⇌ Pyruvate [cytosol] + D-mannitol-1-phosphate [cytosol]
   Genes: 47770__SBML_DOTUSBML_DOT__peg_._49 and 47770__SBML_DOTUSBML_DOT__peg_._49 and 47770__SBML_DOTUSBML_DOT__peg_._50 and 47770__SBML_DOTUSBML_DOT__peg_._899

12. maltose transport via PEP:Pyr PTS (rxn05607_c)
   Phosphoenolpyruvate [cytosol] + Maltose [extracellular] ⇌ Pyruvate [cytosol] + maltose-6-phosphate [cytosol]
   Genes: 47770__SBML_DOTUSBML_DOT__peg_._899

13. sucrose transport via PEP:Pyr PTS (rxn05655_c)
   Phosphoenolpyruvate [cytosol] + Sucrose [extracellular] ⇌ Pyruvate [cytosol] + 6-Phosphosucrose [cytosol]
   Genes: 47770__SBML_DOTUSBML_DOT__peg_._384 and 47770__SBML_DOTUSBML_DOT__peg_._384 and 47770__SBML_DOTUSBML_DOT__peg_._899

14. Galactitol transport via PEP:Pyr PTS (rxn05567_c)
   Phosphoenolpyruvate [cytosol] + Dulcose [extracellular] ⇌ Pyruvate [cytosol] + Galactitol 1-phosphate [cytosol]
   Genes: 47770__SBML_DOTUSBML_DOT__peg_._899

15. N-Acetyl-D-glucosamine transport via PEP:Pyr PTS (rxn05485_c)
   Phosphoenolpyruvate [cytosol] + N-Acetyl-D-glucosamine [extracellular] ⇌ Pyruvate [cytosol] + N-Acetyl-D-glucosamine 6-phosphate [cytosol]
   Genes: 47770__SBML_DOTUSBML_DOT__peg_._899

16. arbutin transport via PEP:Pyr PTS (rxn05501_c)
   Phosphoenolpyruvate [cytosol] + Ursin [extracellular] ⇌ Pyruvate [cytosol] + Arbutin-6P [cytosol]
   Genes: 47770__SBML_DOTUSBML_DOT__peg_._899 and 47770__SBML_DOTUSBML_DOT__peg_._981 and 47770__SBML_DOTUSBML_DOT__peg_._981 and 47770__SBML_DOTUSBML_DOT__peg_._981

17. D-sorbitol transport via PEP:Pyr PTS (rxn10184_c)
   Phosphoenolpyruvate [cytosol] + Sorbitol [extracellular] ⇌ Pyruvate [cytosol] + Sorbitol 6-phosphate [cytosol]
   Genes: 47770__SBML_DOTUSBML_DOT__peg_._181 and 47770__SBML_DOTUSBML_DOT__peg_._183 and 47770__SBML_DOTUSBML_DOT__peg_._899

18. D-mannose transport via PEP:Pyr PTS (rxn05610_c)
   Phosphoenolpyruvate [cytosol] + D-Mannose [extracellular] ⇌ Pyruvate [cytosol] + D-mannose-6-phosphate [cytosol]
   Genes: 47770__SBML_DOTUSBML_DOT__peg_._872 or (47770__SBML_DOTUSBML_DOT__peg_._873 and 47770__SBML_DOTUSBML_DOT__peg_._874 and 47770__SBML_DOTUSBML_DOT__peg_._874 and 47770__SBML_DOTUSBML_DOT__peg_._899)

19. D-glucose transport via PEP:Pyr PTS (rxn05226_c)
   D-Glucose [extracellular] + Phosphoenolpyruvate [cytosol] ⇌ Pyruvate [cytosol] + D-glucose-6-phosphate [cytosol]
   Genes: 47770__SBML_DOTUSBML_DOT__peg_._899

20. trehalose transport via PEP:Pyr PTS (rxn02005_c)
   Phosphoenolpyruvate [cytosol] + TRHL [extracellular] ⇌ Pyruvate [cytosol] + Trehalose 6-phosphate [cytosol]
   Genes: 47770__SBML_DOTUSBML_DOT__peg_._899

21. cellobiose transport via PEP:Pyr PTS (rxn05518_c)
   Phosphoenolpyruvate [cytosol] + CELB [extracellular] ⇌ Pyruvate [cytosol] + cellobiose 6-phoshate [cytosol]
   Genes: (47770__SBML_DOTUSBML_DOT__peg_._1489 or 47770__SBML_DOTUSBML_DOT__peg_._1490 or 47770__SBML_DOTUSBML_DOT__peg_._1657 or 47770__SBML_DOTUSBML_DOT__peg_._1669 or 47770__SBML_DOTUSBML_DOT__peg_._1670 or 47770__SBML_DOTUSBML_DOT__peg_._315 or 47770__SBML_DOTUSBML_DOT__peg_._71 or 47770__SBML_DOTUSBML_DOT__peg_._72) or 47770__SBML_DOTUSBML_DOT__peg_._1483

22. Cadmium-translocating P-type ATPase (rxn05516_c), EC 3.6.3.3, 3.6.3.46, 3.A.3.-.-
   H2O [cytosol] + ATP [cytosol] + Cd2+ [cytosol] → ADP [cytosol] + Phosphate [cytosol] + H+ [cytosol] + Cd2+ [extracellular]
   Genes: 47770__SBML_DOTUSBML_DOT__peg_._1244 or 47770__SBML_DOTUSBML_DOT__peg_._1603 or 47770__SBML_DOTUSBML_DOT__peg_._23

23. ATP phosphohydrolase (glycerol-3-phosphate-importing) (rxn05158_c), EC 3.6.3.20, 7.6.2.j
   H2O [cytosol] + ATP [cytosol] + Glycerol-3-phosphate [extracellular] → ADP [cytosol] + Phosphate [cytosol] + H+ [cytosol] + Glycerol-3-phosphate [cytosol]
   Genes: 47770__SBML_DOTUSBML_DOT__peg_._1566 or 47770__SBML_DOTUSBML_DOT__peg_._1564

24. H2Ot5 (rxn05319_c)
   H2O [cytosol] → H2O [extracellular]

25. oligopeptide-transporting ATPase (rxn05539_c), EC 3.6.3.23, 3.A.1.5.-
   H2O [cytosol] + ATP [cytosol] + Cys-Gly [extracellular] → ADP [cytosol] + Phosphate [cytosol] + H+ [cytosol] + Cys-Gly [cytosol]
   Genes: (47770__SBML_DOTUSBML_DOT__peg_._255 or 47770__SBML_DOTUSBML_DOT__peg_._651) or (47770__SBML_DOTUSBML_DOT__peg_._257 or 47770__SBML_DOTUSBML_DOT__peg_._649) or (47770__SBML_DOTUSBML_DOT__peg_._254 or 47770__SBML_DOTUSBML_DOT__peg_._650) or (47770__SBML_DOTUSBML_DOT__peg_._1092 or 47770__SBML_DOTUSBML_DOT__peg_._1434 or 47770__SBML_DOTUSBML_DOT__peg_._1467 or 47770__SBML_DOTUSBML_DOT__peg_._1831 or 47770__SBML_DOTUSBML_DOT__peg_._1832 or 47770__SBML_DOTUSBML_DOT__peg_._258 or 47770__SBML_DOTUSBML_DOT__peg_._259 or 47770__SBML_DOTUSBML_DOT__peg_._260 or 47770__SBML_DOTUSBML_DOT__peg_._645 or 47770__SBML_DOTUSBML_DOT__peg_._646 or 47770__SBML_DOTUSBML_DOT__peg_._96)

26. oligopeptide-transporting ATPase (rxn05535_c), EC 3.6.3.23, 3.A.1.5.-
   H2O [cytosol] + ATP [cytosol] + Gly-Met [extracellular] → ADP [cytosol] + Phosphate [cytosol] + H+ [cytosol] + Gly-Met [cytosol]
   Genes: (47770__SBML_DOTUSBML_DOT__peg_._255 or 47770__SBML_DOTUSBML_DOT__peg_._651) or (47770__SBML_DOTUSBML_DOT__peg_._257 or 47770__SBML_DOTUSBML_DOT__peg_._649) or (47770__SBML_DOTUSBML_DOT__peg_._254 or 47770__SBML_DOTUSBML_DOT__peg_._650) or (47770__SBML_DOTUSBML_DOT__peg_._1092 or 47770__SBML_DOTUSBML_DOT__peg_._1434 or 47770__SBML_DOTUSBML_DOT__peg_._1467 or 47770__SBML_DOTUSBML_DOT__peg_._1831 or 47770__SBML_DOTUSBML_DOT__peg_._1832 or 47770__SBML_DOTUSBML_DOT__peg_._258 or 47770__SBML_DOTUSBML_DOT__peg_._259 or 47770__SBML_DOTUSBML_DOT__peg_._260 or 47770__SBML_DOTUSBML_DOT__peg_._645 or 47770__SBML_DOTUSBML_DOT__peg_._646 or 47770__SBML_DOTUSBML_DOT__peg_._96)

27. phosphate-transporting ATPase (rxn05145_c), EC 3.6.3.27, 3.A.1.7.-, 7.3.2.1
   H2O [cytosol] + ATP [cytosol] + Phosphate [extracellular] ⇌ ADP [cytosol] + 2 Phosphate [cytosol] + H+ [cytosol]
   Genes: (47770__SBML_DOTUSBML_DOT__peg_._349 or 47770__SBML_DOTUSBML_DOT__peg_._350) and 47770__SBML_DOTUSBML_DOT__peg_._346 and 47770__SBML_DOTUSBML_DOT__peg_._347 and 47770__SBML_DOTUSBML_DOT__peg_._348

28. nonpolar-amino-acid-transporting ATPase (rxn05219_c), EC 3.6.3.22
   H2O [cytosol] + ATP [cytosol] + L-Methionine [extracellular] → ADP [cytosol] + Phosphate [cytosol] + L-Methionine [cytosol] + H+ [cytosol]
   Genes: (47770__SBML_DOTUSBML_DOT__peg_._1716 or 47770__SBML_DOTUSBML_DOT__peg_._1960) and 47770__SBML_DOTUSBML_DOT__peg_._1962

29. cytochrome oxidase bo3 (ubiquinol-8: 2.5 protons) (rxn10113_c)
   0.5 O2 [cytosol] + 2.5 H+ [cytosol] + Ubiquinol-8 [cytosol] → H2O [cytosol] + 2.5 H+ [extracellular] + Ubiquinone-8 [cytosol]
   Genes: 47770__SBML_DOTUSBML_DOT__peg_._1630 and 47770__SBML_DOTUSBML_DOT__peg_._1631

30. zinc transport via ABC system (rxn05150_c), EC 3.A.1.15.-, 7.2.2.s
   H2O [cytosol] + ATP [cytosol] + Zn2+ [extracellular] → ADP [cytosol] + Phosphate [cytosol] + Zn2+ [cytosol] + H+ [cytosol]
   Genes: 47770__SBML_DOTUSBML_DOT__peg_._575

31. oligopeptide-transporting ATPase (rxn05533_c), EC 3.6.3.23, 3.A.1.5.-
   H2O [cytosol] + ATP [cytosol] + ala-L-asp-L [extracellular] → ADP [cytosol] + Phosphate [cytosol] + H+ [cytosol] + ala-L-asp-L [cytosol]
   Genes: (47770__SBML_DOTUSBML_DOT__peg_._255 or 47770__SBML_DOTUSBML_DOT__peg_._651) or (47770__SBML_DOTUSBML_DOT__peg_._257 or 47770__SBML_DOTUSBML_DOT__peg_._649) or (47770__SBML_DOTUSBML_DOT__peg_._254 or 47770__SBML_DOTUSBML_DOT__peg_._650) or (47770__SBML_DOTUSBML_DOT__peg_._1092 or 47770__SBML_DOTUSBML_DOT__peg_._1434 or 47770__SBML_DOTUSBML_DOT__peg_._1467 or 47770__SBML_DOTUSBML_DOT__peg_._1831 or 47770__SBML_DOTUSBML_DOT__peg_._1832 or 47770__SBML_DOTUSBML_DOT__peg_._258 or 47770__SBML_DOTUSBML_DOT__peg_._259 or 47770__SBML_DOTUSBML_DOT__peg_._260 or 47770__SBML_DOTUSBML_DOT__peg_._645 or 47770__SBML_DOTUSBML_DOT__peg_._646 or 47770__SBML_DOTUSBML_DOT__peg_._96)

32. Gly-Phe ABC transporters (rxn12850_c), EC 3.A.1.5.-
   H2O [cytosol] + ATP [cytosol] + Gly-Phe [extracellular] → ADP [cytosol] + Phosphate [cytosol] + H+ [cytosol] + Gly-Phe [cytosol]
   Genes: (47770__SBML_DOTUSBML_DOT__peg_._255 or 47770__SBML_DOTUSBML_DOT__peg_._651) or (47770__SBML_DOTUSBML_DOT__peg_._257 or 47770__SBML_DOTUSBML_DOT__peg_._649) or (47770__SBML_DOTUSBML_DOT__peg_._254 or 47770__SBML_DOTUSBML_DOT__peg_._650) or (47770__SBML_DOTUSBML_DOT__peg_._1092 or 47770__SBML_DOTUSBML_DOT__peg_._1434 or 47770__SBML_DOTUSBML_DOT__peg_._1467 or 47770__SBML_DOTUSBML_DOT__peg_._1831 or 47770__SBML_DOTUSBML_DOT__peg_._1832 or 47770__SBML_DOTUSBML_DOT__peg_._258 or 47770__SBML_DOTUSBML_DOT__peg_._259 or 47770__SBML_DOTUSBML_DOT__peg_._260 or 47770__SBML_DOTUSBML_DOT__peg_._645 or 47770__SBML_DOTUSBML_DOT__peg_._646 or 47770__SBML_DOTUSBML_DOT__peg_._96)

33. D-serine transport via proton symport (rxn05649_c), EC 2.A.3.1.-
   H+ [extracellular] + D-Serine [extracellular] ⇌ H+ [cytosol] + D-Serine [cytosol]
   Genes: 47770__SBML_DOTUSBML_DOT__peg_._1118 or 47770__SBML_DOTUSBML_DOT__peg_._862

34. 4-aminobutyrate/glutamate antiport (rxn10136_c)
   L-Glutamate [extracellular] + GABA [cytosol] ⇌ L-Glutamate [cytosol] + GABA [extracellular]
   Genes: 47770__SBML_DOTUSBML_DOT__peg_._2004

35. SERt2 (rxn05307_c), EC 2.A.42.-.-
   L-Serine [extracellular] + H+ [extracellular] ⇌ L-Serine [cytosol] + H+ [cytosol]
   Genes: 47770__SBML_DOTUSBML_DOT__peg_._1118 or 47770__SBML_DOTUSBML_DOT__peg_._862

36. D-methionine transport via ABC system (rxn05183_c), EC 7.4.2.j
   H2O [cytosol] + ATP [cytosol] + D-Methionine [extracellular] → ADP [cytosol] + Phosphate [cytosol] + H+ [cytosol] + D-Methionine [cytosol]
   Genes: (47770__SBML_DOTUSBML_DOT__peg_._1716 or 47770__SBML_DOTUSBML_DOT__peg_._1960) and 47770__SBML_DOTUSBML_DOT__peg_._1962

37. Gly-Cys ABC transporters (rxn12848_c), EC 3.A.1.5.-
   H2O [cytosol] + ATP [cytosol] + Gly-Cys [extracellular] → ADP [cytosol] + Phosphate [cytosol] + H+ [cytosol] + Gly-Cys [cytosol]
   Genes: (47770__SBML_DOTUSBML_DOT__peg_._255 or 47770__SBML_DOTUSBML_DOT__peg_._651) or (47770__SBML_DOTUSBML_DOT__peg_._257 or 47770__SBML_DOTUSBML_DOT__peg_._649) or (47770__SBML_DOTUSBML_DOT__peg_._254 or 47770__SBML_DOTUSBML_DOT__peg_._650) or (47770__SBML_DOTUSBML_DOT__peg_._1092 or 47770__SBML_DOTUSBML_DOT__peg_._1434 or 47770__SBML_DOTUSBML_DOT__peg_._1467 or 47770__SBML_DOTUSBML_DOT__peg_._1831 or 47770__SBML_DOTUSBML_DOT__peg_._1832 or 47770__SBML_DOTUSBML_DOT__peg_._258 or 47770__SBML_DOTUSBML_DOT__peg_._259 or 47770__SBML_DOTUSBML_DOT__peg_._260 or 47770__SBML_DOTUSBML_DOT__peg_._645 or 47770__SBML_DOTUSBML_DOT__peg_._646 or 47770__SBML_DOTUSBML_DOT__peg_._96)

38. Xanthine ion-coupled transport (rxn05202_c), EC 2.A.40.-.-
   H+ [extracellular] + XAN [extracellular] ⇌ H+ [cytosol] + XAN [cytosol]
   Genes: 47770__SBML_DOTUSBML_DOT__peg_._685

39. oligopeptide-transporting ATPase (rxn05547_c), EC 3.6.3.23, 3.A.1.5.-
   H2O [cytosol] + ATP [cytosol] + Gly-Gln [extracellular] → ADP [cytosol] + Phosphate [cytosol] + H+ [cytosol] + Gly-Gln [cytosol]
   Genes: (47770__SBML_DOTUSBML_DOT__peg_._255 or 47770__SBML_DOTUSBML_DOT__peg_._651) or (47770__SBML_DOTUSBML_DOT__peg_._257 or 47770__SBML_DOTUSBML_DOT__peg_._649) or (47770__SBML_DOTUSBML_DOT__peg_._254 or 47770__SBML_DOTUSBML_DOT__peg_._650) or (47770__SBML_DOTUSBML_DOT__peg_._1092 or 47770__SBML_DOTUSBML_DOT__peg_._1434 or 47770__SBML_DOTUSBML_DOT__peg_._1467 or 47770__SBML_DOTUSBML_DOT__peg_._1831 or 47770__SBML_DOTUSBML_DOT__peg_._1832 or 47770__SBML_DOTUSBML_DOT__peg_._258 or 47770__SBML_DOTUSBML_DOT__peg_._259 or 47770__SBML_DOTUSBML_DOT__peg_._260 or 47770__SBML_DOTUSBML_DOT__peg_._645 or 47770__SBML_DOTUSBML_DOT__peg_._646 or 47770__SBML_DOTUSBML_DOT__peg_._96)

40. riboflavin transport in via proton symport (rxn05645_c)
   H+ [extracellular] + Riboflavin [extracellular] ⇌ H+ [cytosol] + Riboflavin [cytosol]
   Genes: 47770__SBML_DOTUSBML_DOT__peg_._1337

41. ATP phosphohydrolase (disaccharide-importing) (rxn05608_c), EC 3.6.3.18
   H2O [cytosol] + ATP [cytosol] + Amylotriose [extracellular] → ADP [cytosol] + Phosphate [cytosol] + H+ [cytosol] + Amylotriose [cytosol]
   Genes: 47770__SBML_DOTUSBML_DOT__peg_._844

42. D-alanine transport via proton symport (rxn05494_c), EC 2.A.3.1.-
   H+ [extracellular] + D-Alanine [extracellular] ⇌ H+ [cytosol] + D-Alanine [cytosol]
   Genes: (47770__SBML_DOTUSBML_DOT__peg_._1118 or 47770__SBML_DOTUSBML_DOT__peg_._862) or (47770__SBML_DOTUSBML_DOT__peg_._1118 or 47770__SBML_DOTUSBML_DOT__peg_._862)

43. Na+/malate symporter (rxn05207_c)
   L-Malate [extracellular] + Na+ [extracellular] ⇌ L-Malate [cytosol] + Na+ [cytosol]
   Genes: 47770__SBML_DOTUSBML_DOT__peg_._1392

44. Maltose permease MAL31 (rxn05605_c), EC 2.A.56.-.-
   H+ [extracellular] + L-Malate [extracellular] ⇌ H+ [cytosol] + L-Malate [cytosol]
   Genes: 47770__SBML_DOTUSBML_DOT__peg_._1392

45. Maltose-ABC transport (rxn05170_c), EC 3.6.3.18, 3.6.3.19, 3.A.1.1.-
   H2O [cytosol] + ATP [cytosol] + Maltose [extracellular] → ADP [cytosol] + Phosphate [cytosol] + H+ [cytosol] + Maltose [cytosol]
   Genes: 47770__SBML_DOTUSBML_DOT__peg_._844

46. Gly-Try ABC transporters (rxn12851_c), EC 3.A.1.5.-
   H2O [cytosol] + ATP [cytosol] + Gly-Tyr [extracellular] → ADP [cytosol] + Phosphate [cytosol] + H+ [cytosol] + Gly-Tyr [cytosol]
   Genes: (47770__SBML_DOTUSBML_DOT__peg_._255 or 47770__SBML_DOTUSBML_DOT__peg_._651) or (47770__SBML_DOTUSBML_DOT__peg_._257 or 47770__SBML_DOTUSBML_DOT__peg_._649) or (47770__SBML_DOTUSBML_DOT__peg_._254 or 47770__SBML_DOTUSBML_DOT__peg_._650) or (47770__SBML_DOTUSBML_DOT__peg_._1092 or 47770__SBML_DOTUSBML_DOT__peg_._1434 or 47770__SBML_DOTUSBML_DOT__peg_._1467 or 47770__SBML_DOTUSBML_DOT__peg_._1831 or 47770__SBML_DOTUSBML_DOT__peg_._1832 or 47770__SBML_DOTUSBML_DOT__peg_._258 or 47770__SBML_DOTUSBML_DOT__peg_._259 or 47770__SBML_DOTUSBML_DOT__peg_._260 or 47770__SBML_DOTUSBML_DOT__peg_._645 or 47770__SBML_DOTUSBML_DOT__peg_._646 or 47770__SBML_DOTUSBML_DOT__peg_._96)

47. ATP phosphohydrolase (ferric-ion-transporting) (rxn05195_c), EC 3.6.3.30, 7.2.2.e
   H2O [cytosol] + ATP [cytosol] + fe3 [extracellular] → ADP [cytosol] + Phosphate [cytosol] + H+ [cytosol] + fe3 [cytosol]

48. Proton sodium antiport (rxn05209_c)
   H+ [cytosol] + Na+ [extracellular] ⇌ H+ [extracellular] + Na+ [cytosol]
   Genes: 47770__SBML_DOTUSBML_DOT__peg_._1144 or 47770__SBML_DOTUSBML_DOT__peg_._1144

49. cobalt transport in/out via permease (no H+) (rxn10474_c)
   Co2+ [cytosol] ⇌ Co2+ [extracellular]
   Genes: 47770__SBML_DOTUSBML_DOT__peg_._1561

50. L-methionine S-oxide transport via ABC system (rxn05613_c)
   H2O [cytosol] + ATP [cytosol] + L-Methionine S-oxide [extracellular] → ADP [cytosol] + Phosphate [cytosol] + H+ [cytosol] + L-Methionine S-oxide [cytosol]
   Genes: (47770__SBML_DOTUSBML_DOT__peg_._1716 or 47770__SBML_DOTUSBML_DOT__peg_._1960) and 47770__SBML_DOTUSBML_DOT__peg_._1962

51. Transport of a-ketoglutarate, extracellular (rxn05493_c), EC 2.A.1.6.-
   2-Oxoglutarate [extracellular] + H+ [extracellular] ⇌ 2-Oxoglutarate [cytosol] + H+ [cytosol]
   Genes: 47770__SBML_DOTUSBML_DOT__peg_._1392

52. Mercury (Hg+2) ABC transporter (rxn10343_c)
   H2O [cytosol] + ATP [cytosol] + Hg2+ [cytosol] → ADP [cytosol] + Phosphate [cytosol] + H+ [cytosol] + Hg2+ [extracellular]
   Genes: 47770__SBML_DOTUSBML_DOT__peg_._1244 or 47770__SBML_DOTUSBML_DOT__peg_._1603 or 47770__SBML_DOTUSBML_DOT__peg_._23

53. oligopeptide-transporting ATPase (rxn05544_c), EC 3.6.3.23, 3.A.1.5.-
   H2O [cytosol] + ATP [cytosol] + Ala-Leu [extracellular] → ADP [cytosol] + Phosphate [cytosol] + H+ [cytosol] + Ala-Leu [cytosol]
   Genes: (47770__SBML_DOTUSBML_DOT__peg_._255 or 47770__SBML_DOTUSBML_DOT__peg_._651) or (47770__SBML_DOTUSBML_DOT__peg_._257 or 47770__SBML_DOTUSBML_DOT__peg_._649) or (47770__SBML_DOTUSBML_DOT__peg_._254 or 47770__SBML_DOTUSBML_DOT__peg_._650) or (47770__SBML_DOTUSBML_DOT__peg_._1092 or 47770__SBML_DOTUSBML_DOT__peg_._1434 or 47770__SBML_DOTUSBML_DOT__peg_._1467 or 47770__SBML_DOTUSBML_DOT__peg_._1831 or 47770__SBML_DOTUSBML_DOT__peg_._1832 or 47770__SBML_DOTUSBML_DOT__peg_._258 or 47770__SBML_DOTUSBML_DOT__peg_._259 or 47770__SBML_DOTUSBML_DOT__peg_._260 or 47770__SBML_DOTUSBML_DOT__peg_._645 or 47770__SBML_DOTUSBML_DOT__peg_._646 or 47770__SBML_DOTUSBML_DOT__peg_._96)

54. oligopeptide-transporting ATPase (rxn05537_c), EC 3.6.3.23
   H2O [cytosol] + ATP [cytosol] + gly-asp-L [extracellular] → ADP [cytosol] + Phosphate [cytosol] + H+ [cytosol] + gly-asp-L [cytosol]
   Genes: (47770__SBML_DOTUSBML_DOT__peg_._255 or 47770__SBML_DOTUSBML_DOT__peg_._651) or (47770__SBML_DOTUSBML_DOT__peg_._257 or 47770__SBML_DOTUSBML_DOT__peg_._649) or (47770__SBML_DOTUSBML_DOT__peg_._254 or 47770__SBML_DOTUSBML_DOT__peg_._650) or (47770__SBML_DOTUSBML_DOT__peg_._1092 or 47770__SBML_DOTUSBML_DOT__peg_._1434 or 47770__SBML_DOTUSBML_DOT__peg_._1467 or 47770__SBML_DOTUSBML_DOT__peg_._1831 or 47770__SBML_DOTUSBML_DOT__peg_._1832 or 47770__SBML_DOTUSBML_DOT__peg_._258 or 47770__SBML_DOTUSBML_DOT__peg_._259 or 47770__SBML_DOTUSBML_DOT__peg_._260 or 47770__SBML_DOTUSBML_DOT__peg_._645 or 47770__SBML_DOTUSBML_DOT__peg_._646 or 47770__SBML_DOTUSBML_DOT__peg_._96)

55. cytochrome oxidase bd (menaquinol-8: 2 protons) (rxn10806_c)
   0.5 O2 [cytosol] + 2 H+ [cytosol] + Menaquinol 8 [cytosol] → H2O [cytosol] + 2 H+ [extracellular] + Menaquinone 8 [cytosol]
   Genes: 47770__SBML_DOTUSBML_DOT__peg_._1630 or 47770__SBML_DOTUSBML_DOT__peg_._1631

56. Hypoxanthine ion-coupled transport (rxn05201_c)
   H+ [extracellular] + HYXN [extracellular] ⇌ H+ [cytosol] + HYXN [cytosol]
   Genes: 47770__SBML_DOTUSBML_DOT__peg_._1167 or 47770__SBML_DOTUSBML_DOT__peg_._1228

57. Dipeptide transport via ABC system (gly-pro-L) (rxn05538_c), EC 3.A.1.5.-
   H2O [cytosol] + ATP [cytosol] + gly-pro-L [extracellular] → ADP [cytosol] + Phosphate [cytosol] + H+ [cytosol] + gly-pro-L [cytosol]
   Genes: (47770__SBML_DOTUSBML_DOT__peg_._255 or 47770__SBML_DOTUSBML_DOT__peg_._651) or (47770__SBML_DOTUSBML_DOT__peg_._257 or 47770__SBML_DOTUSBML_DOT__peg_._649) or (47770__SBML_DOTUSBML_DOT__peg_._254 or 47770__SBML_DOTUSBML_DOT__peg_._650) or (47770__SBML_DOTUSBML_DOT__peg_._1092 or 47770__SBML_DOTUSBML_DOT__peg_._1434 or 47770__SBML_DOTUSBML_DOT__peg_._1467 or 47770__SBML_DOTUSBML_DOT__peg_._1831 or 47770__SBML_DOTUSBML_DOT__peg_._1832 or 47770__SBML_DOTUSBML_DOT__peg_._258 or 47770__SBML_DOTUSBML_DOT__peg_._259 or 47770__SBML_DOTUSBML_DOT__peg_._260 or 47770__SBML_DOTUSBML_DOT__peg_._645 or 47770__SBML_DOTUSBML_DOT__peg_._646 or 47770__SBML_DOTUSBML_DOT__peg_._96)

58. maltohexaose transport via ABC system (rxn10174_c)
   H2O [cytosol] + ATP [cytosol] + Maltohexaose [extracellular] → ADP [cytosol] + Phosphate [cytosol] + H+ [cytosol] + Maltohexaose [cytosol]
   Genes: 47770__SBML_DOTUSBML_DOT__peg_._844

59. Gly-Leu ABC transporters (rxn12849_c), EC 3.A.1.5.-
   H2O [cytosol] + ATP [cytosol] + Gly-Leu [extracellular] → ADP [cytosol] + Phosphate [cytosol] + H+ [cytosol] + Gly-Leu [cytosol]
   Genes: (47770__SBML_DOTUSBML_DOT__peg_._255 or 47770__SBML_DOTUSBML_DOT__peg_._651) or (47770__SBML_DOTUSBML_DOT__peg_._257 or 47770__SBML_DOTUSBML_DOT__peg_._649) or (47770__SBML_DOTUSBML_DOT__peg_._254 or 47770__SBML_DOTUSBML_DOT__peg_._650) or (47770__SBML_DOTUSBML_DOT__peg_._1092 or 47770__SBML_DOTUSBML_DOT__peg_._1434 or 47770__SBML_DOTUSBML_DOT__peg_._1467 or 47770__SBML_DOTUSBML_DOT__peg_._1831 or 47770__SBML_DOTUSBML_DOT__peg_._1832 or 47770__SBML_DOTUSBML_DOT__peg_._258 or 47770__SBML_DOTUSBML_DOT__peg_._259 or 47770__SBML_DOTUSBML_DOT__peg_._260 or 47770__SBML_DOTUSBML_DOT__peg_._645 or 47770__SBML_DOTUSBML_DOT__peg_._646 or 47770__SBML_DOTUSBML_DOT__peg_._96)

60. O2 transport via diffusion (rxn05468_c)
   O2 [extracellular] ⇌ O2 [cytosol]

61. Dipeptide transport via ABC system (gly-glu) (rxn05534_c)
   H2O [cytosol] + ATP [cytosol] + gly-glu-L [extracellular] → ADP [cytosol] + Phosphate [cytosol] + H+ [cytosol] + gly-glu-L [cytosol]
   Genes: (47770__SBML_DOTUSBML_DOT__peg_._255 or 47770__SBML_DOTUSBML_DOT__peg_._651) or (47770__SBML_DOTUSBML_DOT__peg_._257 or 47770__SBML_DOTUSBML_DOT__peg_._649) or (47770__SBML_DOTUSBML_DOT__peg_._254 or 47770__SBML_DOTUSBML_DOT__peg_._650) or (47770__SBML_DOTUSBML_DOT__peg_._1092 or 47770__SBML_DOTUSBML_DOT__peg_._1434 or 47770__SBML_DOTUSBML_DOT__peg_._1467 or 47770__SBML_DOTUSBML_DOT__peg_._1831 or 47770__SBML_DOTUSBML_DOT__peg_._1832 or 47770__SBML_DOTUSBML_DOT__peg_._258 or 47770__SBML_DOTUSBML_DOT__peg_._259 or 47770__SBML_DOTUSBML_DOT__peg_._260 or 47770__SBML_DOTUSBML_DOT__peg_._645 or 47770__SBML_DOTUSBML_DOT__peg_._646 or 47770__SBML_DOTUSBML_DOT__peg_._96)

62. oligopeptide-transporting ATPase (rxn05540_c), EC 3.6.3.23, 3.A.1.5.-
   H2O [cytosol] + ATP [cytosol] + Ala-Gln [extracellular] → ADP [cytosol] + Phosphate [cytosol] + H+ [cytosol] + Ala-Gln [cytosol]
   Genes: (47770__SBML_DOTUSBML_DOT__peg_._255 or 47770__SBML_DOTUSBML_DOT__peg_._651) or (47770__SBML_DOTUSBML_DOT__peg_._257 or 47770__SBML_DOTUSBML_DOT__peg_._649) or (47770__SBML_DOTUSBML_DOT__peg_._254 or 47770__SBML_DOTUSBML_DOT__peg_._650) or (47770__SBML_DOTUSBML_DOT__peg_._1092 or 47770__SBML_DOTUSBML_DOT__peg_._1434 or 47770__SBML_DOTUSBML_DOT__peg_._1467 or 47770__SBML_DOTUSBML_DOT__peg_._1831 or 47770__SBML_DOTUSBML_DOT__peg_._1832 or 47770__SBML_DOTUSBML_DOT__peg_._258 or 47770__SBML_DOTUSBML_DOT__peg_._259 or 47770__SBML_DOTUSBML_DOT__peg_._260 or 47770__SBML_DOTUSBML_DOT__peg_._645 or 47770__SBML_DOTUSBML_DOT__peg_._646 or 47770__SBML_DOTUSBML_DOT__peg_._96)

63. Uracil permease (rxn05197_c), EC 2.A.40.-.-
   H+ [extracellular] + Uracil [extracellular] ⇌ H+ [cytosol] + Uracil [cytosol]
   Genes: 47770__SBML_DOTUSBML_DOT__peg_._823

64. ATP phosphohydrolase (polar-amino-acid-importing) (rxn05155_c), EC 3.6.3.21, 7.4.2.1
   H2O [cytosol] + ATP [cytosol] + L-Glutamine [extracellular] → ADP [cytosol] + Phosphate [cytosol] + L-Glutamine [cytosol] + H+ [cytosol]
   Genes: 47770__SBML_DOTUSBML_DOT__peg_._1307

65. Dipeptide transport via ABC system (met-ala) (rxn05536_c), EC 3.A.1.5.-
   H2O [cytosol] + ATP [cytosol] + met-L-ala-L [extracellular] → ADP [cytosol] + Phosphate [cytosol] + H+ [cytosol] + met-L-ala-L [cytosol]
   Genes: (47770__SBML_DOTUSBML_DOT__peg_._255 or 47770__SBML_DOTUSBML_DOT__peg_._651) or (47770__SBML_DOTUSBML_DOT__peg_._257 or 47770__SBML_DOTUSBML_DOT__peg_._649) or (47770__SBML_DOTUSBML_DOT__peg_._254 or 47770__SBML_DOTUSBML_DOT__peg_._650) or (47770__SBML_DOTUSBML_DOT__peg_._1092 or 47770__SBML_DOTUSBML_DOT__peg_._1434 or 47770__SBML_DOTUSBML_DOT__peg_._1467 or 47770__SBML_DOTUSBML_DOT__peg_._1831 or 47770__SBML_DOTUSBML_DOT__peg_._1832 or 47770__SBML_DOTUSBML_DOT__peg_._258 or 47770__SBML_DOTUSBML_DOT__peg_._259 or 47770__SBML_DOTUSBML_DOT__peg_._260 or 47770__SBML_DOTUSBML_DOT__peg_._645 or 47770__SBML_DOTUSBML_DOT__peg_._646 or 47770__SBML_DOTUSBML_DOT__peg_._96)

66. Dipeptide transport via ABC system (gly-asn) (rxn05546_c), EC 3.A.1.5.-
   H2O [cytosol] + ATP [cytosol] + gly-asn-L [extracellular] → ADP [cytosol] + Phosphate [cytosol] + H+ [cytosol] + gly-asn-L [cytosol]
   Genes: (47770__SBML_DOTUSBML_DOT__peg_._255 or 47770__SBML_DOTUSBML_DOT__peg_._651) or (47770__SBML_DOTUSBML_DOT__peg_._257 or 47770__SBML_DOTUSBML_DOT__peg_._649) or (47770__SBML_DOTUSBML_DOT__peg_._254 or 47770__SBML_DOTUSBML_DOT__peg_._650) or (47770__SBML_DOTUSBML_DOT__peg_._1092 or 47770__SBML_DOTUSBML_DOT__peg_._1434 or 47770__SBML_DOTUSBML_DOT__peg_._1467 or 47770__SBML_DOTUSBML_DOT__peg_._1831 or 47770__SBML_DOTUSBML_DOT__peg_._1832 or 47770__SBML_DOTUSBML_DOT__peg_._258 or 47770__SBML_DOTUSBML_DOT__peg_._259 or 47770__SBML_DOTUSBML_DOT__peg_._260 or 47770__SBML_DOTUSBML_DOT__peg_._645 or 47770__SBML_DOTUSBML_DOT__peg_._646 or 47770__SBML_DOTUSBML_DOT__peg_._96)

67. Potassium uptake (rxn05206_c), EC 1.A.1.-.-
   K+ [extracellular] ⇌ K+ [cytosol]
   Genes: 47770__SBML_DOTUSBML_DOT__peg_._408

68. oligopeptide-transporting ATPase (rxn05543_c), EC 3.6.3.23, 3.A.1.5.-
   H2O [cytosol] + ATP [cytosol] + Ala-His [extracellular] → ADP [cytosol] + Phosphate [cytosol] + H+ [cytosol] + Ala-His [cytosol]
   Genes: (47770__SBML_DOTUSBML_DOT__peg_._255 or 47770__SBML_DOTUSBML_DOT__peg_._651) or (47770__SBML_DOTUSBML_DOT__peg_._257 or 47770__SBML_DOTUSBML_DOT__peg_._649) or (47770__SBML_DOTUSBML_DOT__peg_._254 or 47770__SBML_DOTUSBML_DOT__peg_._650) or (47770__SBML_DOTUSBML_DOT__peg_._1092 or 47770__SBML_DOTUSBML_DOT__peg_._1434 or 47770__SBML_DOTUSBML_DOT__peg_._1467 or 47770__SBML_DOTUSBML_DOT__peg_._1831 or 47770__SBML_DOTUSBML_DOT__peg_._1832 or 47770__SBML_DOTUSBML_DOT__peg_._258 or 47770__SBML_DOTUSBML_DOT__peg_._259 or 47770__SBML_DOTUSBML_DOT__peg_._260 or 47770__SBML_DOTUSBML_DOT__peg_._645 or 47770__SBML_DOTUSBML_DOT__peg_._646 or 47770__SBML_DOTUSBML_DOT__peg_._96)

69. thiamine transport via ABC system (rxn05177_c), EC 7.6.2.p
   H2O [cytosol] + ATP [cytosol] + Thiamin [extracellular] → ADP [cytosol] + Phosphate [cytosol] + H+ [cytosol] + Thiamin [cytosol]
   Genes: 47770__SBML_DOTUSBML_DOT__peg_._1769 and 47770__SBML_DOTUSBML_DOT__peg_._1770

70. CO2 transporter via diffusion (rxn05467_c)
   CO2 [extracellular] ⇌ CO2 [cytosol]

71. Transport of putrescine, extracellular (rxn05687_c)
   H+ [extracellular] + Putrescine [extracellular] → H+ [cytosol] + Putrescine [cytosol]

72. Heme transport via ABC system (rxn05148_c)
   H2O [cytosol] + ATP [cytosol] + Heme [extracellular] → ADP [cytosol] + Phosphate [cytosol] + Heme [cytosol] + H+ [cytosol]

73. manganese transport in via proton symport (rxn05618_c), EC 2.A.55.-.-
   Mn2+ [extracellular] + H+ [extracellular] → Mn2+ [cytosol] + H+ [cytosol]

74. Branched chain amino acid:H+ symporter (Isoleucine) (rxn05244_c)
   H+ [extracellular] + L-Isoleucine [extracellular] → H+ [cytosol] + L-Isoleucine [cytosol]

75. Guanosine ion-coupled transport (rxn05204_c)
   H+ [extracellular] + Guanosine [extracellular] → H+ [cytosol] + Guanosine [cytosol]

76. Dephospho-CoA transporter (rxn13781_c)
   2 H+ [extracellular] + Dephospho-CoA [extracellular] → 2 H+ [cytosol] + Dephospho-CoA [cytosol]

77. L-tryptophan transport in via proton symport (rxn05663_c), EC 2.A.3.1.-
   L-Tryptophan [extracellular] + H+ [extracellular] → L-Tryptophan [cytosol] + H+ [cytosol]

78. L-lysine reversible transport via proton symport (rxn09674_c)
   L-Lysine [extracellular] + H+ [extracellular] → L-Lysine [cytosol] + H+ [cytosol]

79. NADH dehydrogenase (demethylmenaquinone-8 & 2.8 protons) (rxn10124_c), EC 1.6.5.3
   NAD [cytosol] + 2.8 H+ [extracellular] + 2-Demethylmenaquinol 8 [cytosol] → NADH [cytosol] + 3.8 H+ [cytosol] + 2-Demethylmenaquinone 8 [cytosol]

80. calcium transport in/out via proton antiporter (rxn05514_c), EC 2.A.19.-.-
   Ca2+ [extracellular] + H+ [cytosol] → Ca2+ [cytosol] + H+ [extracellular]

81. sulfate transport in via proton symport (rxn05651_c), EC 2.A.53.-.-
   Sulfate [extracellular] + H+ [extracellular] → Sulfate [cytosol] + H+ [cytosol]

82. CoA transporter (rxn10832_c)
   CoA [extracellular] → CoA [cytosol]

83. Octadecanoate transport via proton symport (rxn10161_c)
   H+ [extracellular] + ocdca [extracellular] → H+ [cytosol] + ocdca [cytosol]

84. chlorideion transport out via diffusion (rxn10473_c)
   Cl- [extracellular] → Cl- [cytosol]

85. Cobinamide transport via ABC system (rxn10449_c), EC 7.6.2.g
   H2O [cytosol] + ATP [cytosol] + Cobinamide [extracellular] → ADP [cytosol] + Phosphate [cytosol] + H+ [cytosol] + Cobinamide [cytosol]

86. L-valine transport in via proton symport (rxn05669_c)
   H+ [extracellular] + L-Valine [extracellular] → H+ [cytosol] + L-Valine [cytosol]

87. Menaquinone transport (rxn12664_c)
   Menaquinone 7 [extracellular] → Menaquinone 7 [cytosol]

88. spermidine transport via ABC system (rxn05175_c), EC 3.6.3.31
   H2O [cytosol] + ATP [cytosol] + Spermidine [extracellular] → ADP [cytosol] + Phosphate [cytosol] + H+ [cytosol] + Spermidine [cytosol]

89. NADP transporter (rxn13360_c)
   NADP [extracellular] → NADP [cytosol]

90. folate transport via proton simport (rxn05255_c)
   H+ [extracellular] + Folate [extracellular] → H+ [cytosol] + Folate [cytosol]

91. ARGt2 (rxn05303_c)
   L-Arginine [extracellular] + H+ [extracellular] → L-Arginine [cytosol] + H+ [cytosol]

92. M-diaminopimelic acid ABC transport (rxn10145_c), EC 7.4.2.-
   H2O [cytosol] + ATP [cytosol] + meso-2,6-Diaminopimelate [extracellular] → ADP [cytosol] + Phosphate [cytosol] + H+ [cytosol] + meso-2,6-Diaminopimelate [cytosol]

93. Copper transport via ABC system (rxn10481_c)
   H2O [cytosol] + ATP [cytosol] + Cu2+ [extracellular] → ADP [cytosol] + Phosphate [cytosol] + Cu2+ [cytosol] + H+ [cytosol]
   Genes: 47770__SBML_DOTUSBML_DOT__peg_._1244 or 47770__SBML_DOTUSBML_DOT__peg_._1603 or 47770__SBML_DOTUSBML_DOT__peg_._23

94. Copper-transporting ATPase (rxn05528_c), EC 3.6.3.-, 3.6.3.4, 3.A.3.-.-
   H2O [cytosol] + ATP [cytosol] + Cu2+ [cytosol] → ADP [cytosol] + Phosphate [cytosol] + Cu2+ [extracellular] + H+ [cytosol]
   Genes: 47770__SBML_DOTUSBML_DOT__peg_._1244 or 47770__SBML_DOTUSBML_DOT__peg_._1603 or 47770__SBML_DOTUSBML_DOT__peg_._23

95. Mg2+-importing ATPase (rxn10571_c), EC 3.6.3.2, 7.2.2.m
   H2O [cytosol] + ATP [cytosol] + Mg [extracellular] → ADP [cytosol] + Phosphate [cytosol] + H+ [cytosol] + Mg [cytosol]

96. magnesium transport in/out via permease (no H+) (rxn05616_c), EC 1.A.35.-.-
   Mg [cytosol] ⇌ Mg [extracellular]
   Genes: 47770__SBML_DOTUSBML_DOT__peg_._1561

Genes: 47770__SBML_DOTUSBML_DOT__peg_._1630, 47770__SBML_DOTUSBML_DOT__peg_._1716, 47770__SBML_DOTUSBML_DOT__peg_._1960, 47770__SBML_DOTUSBML_DOT__peg_._1962, 47770__SBML_DOTUSBML_DOT__peg_._1244, 47770__SBML_DOTUSBML_DOT__peg_._1603, 47770__SBML_DOTUSBML_DOT__peg_._23, 47770__SBML_DOTUSBML_DOT__peg_._1118, 47770__SBML_DOTUSBML_DOT__peg_._862, 47770__SBML_DOTUSBML_DOT__peg_._255, 47770__SBML_DOTUSBML_DOT__peg_._651, 47770__SBML_DOTUSBML_DOT__peg_._257, 47770__SBML_DOTUSBML_DOT__peg_._649, 47770__SBML_DOTUSBML_DOT__peg_._254, 47770__SBML_DOTUSBML_DOT__peg_._650, 47770__SBML_DOTUSBML_DOT__peg_._1092, 47770__SBML_DOTUSBML_DOT__peg_._1434, 47770__SBML_DOTUSBML_DOT__peg_._1467, 47770__SBML_DOTUSBML_DOT__peg_._1831, 47770__SBML_DOTUSBML_DOT__peg_._1832, 47770__SBML_DOTUSBML_DOT__peg_._258, 47770__SBML_DOTUSBML_DOT__peg_._259, 47770__SBML_DOTUSBML_DOT__peg_._260, 47770__SBML_DOTUSBML_DOT__peg_._645, 47770__SBML_DOTUSBML_DOT__peg_._646, 47770__SBML_DOTUSBML_DOT__peg_._96, 47770__SBML_DOTUSBML_DOT__peg_._899, 47770__SBML_DOTUSBML_DOT__peg_._981, 47770__SBML_DOTUSBML_DOT__peg_._578, 47770__SBML_DOTUSBML_DOT__peg_._1566, 47770__SBML_DOTUSBML_DOT__peg_._1564, 47770__SBML_DOTUSBML_DOT__peg_._49, 47770__SBML_DOTUSBML_DOT__peg_._50, 47770__SBML_DOTUSBML_DOT__peg_._349, 47770__SBML_DOTUSBML_DOT__peg_._350, 47770__SBML_DOTUSBML_DOT__peg_._346, 47770__SBML_DOTUSBML_DOT__peg_._347, 47770__SBML_DOTUSBML_DOT__peg_._348, 47770__SBML_DOTUSBML_DOT__peg_._1631, 47770__SBML_DOTUSBML_DOT__peg_._575, 47770__SBML_DOTUSBML_DOT__peg_._384, 47770__SBML_DOTUSBML_DOT__peg_._2004, 47770__SBML_DOTUSBML_DOT__peg_._685, 47770__SBML_DOTUSBML_DOT__peg_._1337, 47770__SBML_DOTUSBML_DOT__peg_._844, 47770__SBML_DOTUSBML_DOT__peg_._181, 47770__SBML_DOTUSBML_DOT__peg_._183, 47770__SBML_DOTUSBML_DOT__peg_._1392, 47770__SBML_DOTUSBML_DOT__peg_._872, 47770__SBML_DOTUSBML_DOT__peg_._873, 47770__SBML_DOTUSBML_DOT__peg_._874, 47770__SBML_DOTUSBML_DOT__peg_._1144, 47770__SBML_DOTUSBML_DOT__peg_._1561, 47770__SBML_DOTUSBML_DOT__peg_._1167, 47770__SBML_DOTUSBML_DOT__peg_._1228, 47770__SBML_DOTUSBML_DOT__peg_._823, 47770__SBML_DOTUSBML_DOT__peg_._1307, 47770__SBML_DOTUSBML_DOT__peg_._408, 47770__SBML_DOTUSBML_DOT__peg_._1769, 47770__SBML_DOTUSBML_DOT__peg_._1770, 47770__SBML_DOTUSBML_DOT__peg_._1489, 47770__SBML_DOTUSBML_DOT__peg_._1490, 47770__SBML_DOTUSBML_DOT__peg_._1657, 47770__SBML_DOTUSBML_DOT__peg_._1669, 47770__SBML_DOTUSBML_DOT__peg_._1670, 47770__SBML_DOTUSBML_DOT__peg_._315, 47770__SBML_DOTUSBML_DOT__peg_._71, 47770__SBML_DOTUSBML_DOT__peg_._72, 47770__SBML_DOTUSBML_DOT__peg_._1483